One carbon pool by folate in Solidesulfovibrio magneticus RS-1
Subsystem of KBase model GCF_000010665.1, a genome-scale metabolic model of Solidesulfovibrio magneticus RS-1. It holds 6 reactions and 3 genes.
The model file names no subsystems; reactions are grouped by the subsystem or pathway that their identifiers have in BiGG, VMH, KEGG or MetaCyc, so a group may be only a fragment of its pathway.

- NADP + 5-Methyltetrahydrofolate <-> NADPH + H+ + 5-10-Methylenetetrahydrofolate in the cytosol. 5-methyltetrahydrofolate:NADP+ oxidoreductase (EC 1.5.1.20), encoded by DMR_RS07445. KEGG R01224.
- NADP + 5-10-Methylenetetrahydrofolate <-> NADPH + 5-10-Methenyltetrahydrofolate in the cytosol. 5,10-methylenetetrahydrofolate:NADP+ oxidoreductase (EC 1.5.1.5), encoded by DMR_RS05315. KEGG R01220.
- H2O + 5-10-Methenyltetrahydrofolate <-> H+ + 10-Formyltetrahydrofolate in the cytosol. 5,10-Methenyltetrahydrofolate 5-hydrolase(decyclizing) (EC 3.5.4.9), encoded by DMR_RS05315. KEGG R01655.
- NAD + 5-Methyltetrahydrofolate <-> NADH + H+ + 5-10-Methylenetetrahydrofolate in the cytosol. 5-methyltetrahydrofolate:NAD+ oxidoreductase (EC 1.5.1.20), encoded by DMR_RS07445. KEGG R07168.
- ATP + 5-Formyltetrahydrofolate -> ADP + Phosphate + 5-10-Methenyltetrahydrofolate in the cytosol. 5-Formyltetrahydrofolate cyclo-ligase (ADP-forming) (EC 6.3.3.2), encoded by DMR_RS11080. KEGG R02301.
- NADPH + H+ + Dihydrofolate -> NADP + Tetrahydrofolate in the cytosol. 5,6,7,8-Tetrahydrofolate:NADP+ oxidoreductase (EC 1.5.1.3), no gene assigned. KEGG R00939.